# Lipoic acid metabolism - Bacillus thuringiensis HD1011
KEGG pathway btw00785
Organism: Bacillus thuringiensis HD1011 (Prokaryotes > Bacteria > Bacilli > Bacillus)
The steps and any description are KEGG's general ones. This genome's genes are matched to them by orthology.
Class: Metabolism > Metabolism of cofactors and vitamins

Pyruvate oxidation, pyruvate => acetyl-CoA (module M00307, complete in this genome)
1. Pyruvate + Thiamin diphosphate => 2-(alpha-Hydroxyethyl)thiamine diphosphate. Pyruvate + Thiamin diphosphate <=> 2-(alpha-Hydroxyethyl)thiamine diphosphate + CO2 (R00014, EC 1.2.4.1). Catalysed by pyruvate dehydrogenase E1 component subunit alpha: pdhA (BF38_5143); pyruvate dehydrogenase E1 component subunit beta: pdhB (BF38_5142).
2. 2-(alpha-Hydroxyethyl)thiamine diphosphate + Enzyme N6-(lipoyl)lysine <=> [Dihydrolipoyllysine-residue acetyltransferase] S-acetyldihydrolipoyllysine + Thiamin diphosphate (R03270, EC 1.2.4.1). Catalysed by pyruvate dehydrogenase E1 component subunit alpha: pdhA; pyruvate dehydrogenase E1 component subunit beta: pdhB.
3. [Dihydrolipoyllysine-residue acetyltransferase] S-acetyldihydrolipoyllysine => Acetyl-CoA + Enzyme N6-(dihydrolipoyl)lysine. Acetyl-CoA + Enzyme N6-(dihydrolipoyl)lysine <=> CoA + [Dihydrolipoyllysine-residue acetyltransferase] S-acetyldihydrolipoyllysine (R02569, EC 2.3.1.12). Catalysed by pyruvate dehydrogenase E2 component (dihydrolipoyllysine-residue acetyltransferase): BF38_3944, pdhC (BF38_5141).
* Alternative to steps 1-3: Pyruvate => Acetyl-CoA. Pyruvate + CoA + NAD+ <=> Acetyl-CoA + CO2 + NADH + H+ (R00209, EC 1.2.1.104). Catalysed by pyruvate dehydrogenase E1 component subunit alpha: pdhA; pyruvate dehydrogenase E1 component subunit beta: pdhB; dihydrolipoyl dehydrogenase: lpdA (BF38_3943), lpdA (BF38_5140), lpdA (BF38_5331); pyruvate dehydrogenase E2 component (dihydrolipoyllysine-residue acetyltransferase): BF38_3944, pdhC.
4. Enzyme N6-(dihydrolipoyl)lysine <=> Enzyme N6-(lipoyl)lysine. Enzyme N6-(dihydrolipoyl)lysine + NAD+ <=> Enzyme N6-(lipoyl)lysine + NADH + H+ (R07618, EC 1.8.1.4). Catalysed by dihydrolipoyl dehydrogenase: lpdA.

Glycine cleavage system (module M00621, complete in this genome)
1. Glycine + Lipoylprotein <=> [Protein]-S8-aminomethyldihydrolipoyllysine + CO2 (R03425, EC 1.4.4.2). Catalysed by glycine cleavage system P protein (glycine dehydrogenase) subunit 1: BF38_5393; glycine cleavage system P protein (glycine dehydrogenase) subunit 2: BF38_5392.
2. [Protein]-S8-aminomethyldihydrolipoyllysine + Tetrahydrofolate <=> Dihydrolipoylprotein + 5,10-Methylenetetrahydrofolate + Ammonia (R04125, EC 2.1.2.10). Catalysed by glycine cleavage system T protein (aminomethyltransferase): gcvT (BF38_5394).
3. Dihydrolipoylprotein <=> Lipoylprotein. Dihydrolipoylprotein + NAD+ <=> Lipoylprotein + NADH + H+ (R03815, EC 1.8.1.4). Catalysed by dihydrolipoyl dehydrogenase: lpdA.
4. From the substrate of step 2: Glycine + Tetrahydrofolate => Ammonia + 5,10-Methylenetetrahydrofolate. Glycine + Tetrahydrofolate + NAD+ <=> 5,10-Methylenetetrahydrofolate + Ammonia + CO2 + NADH + H+ (R01221, EC 1.4.1.27). Catalysed by glycine cleavage system P protein (glycine dehydrogenase) subunit 1: BF38_5393; glycine cleavage system P protein (glycine dehydrogenase) subunit 2: BF38_5392; dihydrolipoyl dehydrogenase: lpdA; glycine cleavage system T protein (aminomethyltransferase): gcvT; glycine cleavage system H protein: gcvH (BF38_744).

Lipoic acid biosynthesis, animals and bacteria, octanoyl-ACP => dihydrolipoyl-H => dihydrolipoyl-E2 (module M00883, complete in this genome)
1. Octanoyl-[acp] => [Glycine cleavage system H]-N6-octanoyl-L-lysine. Octanoyl-[acp] + Glycine cleavage system H <=> [Glycine cleavage system H]-N6-octanoyl-L-lysine + Acyl-carrier protein (R12428, EC 2.3.1.181). Catalysed by lipoyl(octanoyl) transferase: BF38_5376.
2. [Glycine cleavage system H]-N6-octanoyl-L-lysine => Dihydrolipoylprotein. [Glycine cleavage system H]-N6-octanoyl-L-lysine + [Fe-S] cluster scaffold protein carrying a [4Fe-4S]2+ cluster + 2 S-Adenosyl-L-methionine + 2 Reduced [2Fe-2S] ferredoxin + 8 H+ <=> Dihydrolipoylprotein + [Fe-S] cluster scaffold protein + 2 Hydrogen sulfide + 4 Fe2+ + 2 L-Methionine + 2 5'-Deoxyadenosine + 2 Oxidized [2Fe-2S] ferredoxin (R12424, EC 2.8.1.8). Catalysed by lipoyl synthase: lipA (BF38_727).
3. Dihydrolipoylprotein => Enzyme N6-(dihydrolipoyl)lysine. Dihydrolipoylprotein + Lipoyl-carrier protein E2 <=> Glycine cleavage system H + Enzyme N6-(dihydrolipoyl)lysine (R12432, EC 2.3.1.204). Catalysed by lipoyl-[GcvH]:protein N-lipoyltransferase: BF38_1109.

Further reactions
* [Lipoyl-carrier protein E2]-N6-octanoyl-L-lysine => Enzyme N6-(dihydrolipoyl)lysine. [Lipoyl-carrier protein E2]-N6-octanoyl-L-lysine + [Fe-S] cluster scaffold protein carrying a [4Fe-4S]2+ cluster + 2 S-Adenosyl-L-methionine + 2 Reduced [2Fe-2S] ferredoxin + 8 H+ <=> Enzyme N6-(dihydrolipoyl)lysine + [Fe-S] cluster scaffold protein + 2 Hydrogen sulfide + 4 Fe2+ + 2 L-Methionine + 2 5'-Deoxyadenosine + 2 Oxidized [2Fe-2S] ferredoxin (R12423, EC 2.8.1.8). Catalysed by lipoyl synthase: lipA.
* Links Enzyme N6-(dihydrolipoyl)lysine + 2-Methylpropanoyl-CoA and [Dihydrolipoyllysine-residue (2-methylpropanoyl)transferase] S-(2-methylpropanoyl)dihydrolipoyllysine. 2-Methylpropanoyl-CoA + Enzyme N6-(dihydrolipoyl)lysine <=> CoA + [Dihydrolipoyllysine-residue (2-methylpropanoyl)transferase] S-(2-methylpropanoyl)dihydrolipoyllysine (R02662, EC 2.3.1.168). Catalysed by 2-oxoisovalerate dehydrogenase E2 component (dihydrolipoyl transacylase): BF38_5328.
* Links Enzyme N6-(dihydrolipoyl)lysine + (S)-2-Methylbutanoyl-CoA and [Dihydrolipoyllysine-residue (2-methylpropanoyl)transferase] S-(2-methylbutanoyl)dihydrolipoyllysine. (S)-2-Methylbutanoyl-CoA + Enzyme N6-(dihydrolipoyl)lysine <=> CoA + [Dihydrolipoyllysine-residue (2-methylpropanoyl)transferase] S-(2-methylbutanoyl)dihydrolipoyllysine (R03174, EC 2.3.1.168). Catalysed by 2-oxoisovalerate dehydrogenase E2 component (dihydrolipoyl transacylase): BF38_5328.
* Links Enzyme N6-(dihydrolipoyl)lysine + 3-Methylbutanoyl-CoA and [Dihydrolipoyllysine-residue (2-methylpropanoyl)transferase] S-(3-methylbutanoyl)dihydrolipoyllysine. 3-Methylbutanoyl-CoA + Enzyme N6-(dihydrolipoyl)lysine <=> CoA + [Dihydrolipoyllysine-residue (2-methylpropanoyl)transferase] S-(3-methylbutanoyl)dihydrolipoyllysine (R04097, EC 2.3.1.168). Catalysed by 2-oxoisovalerate dehydrogenase E2 component (dihydrolipoyl transacylase): BF38_5328.
* 2-Oxoglutarate + Thiamin diphosphate => 3-Carboxy-1-hydroxypropyl-ThPP. 2-Oxoglutarate + Thiamin diphosphate <=> 3-Carboxy-1-hydroxypropyl-ThPP + CO2 (R00621, EC 1.2.4.2). Catalysed by 2-oxoglutarate dehydrogenase E1 component: sucA (BF38_2484).
* 3-Carboxy-1-hydroxypropyl-ThPP + Enzyme N6-(lipoyl)lysine <=> [Dihydrolipoyllysine-residue succinyltransferase] S-succinyldihydrolipoyllysine + Thiamin diphosphate (R03316, EC 1.2.4.2). Catalysed by 2-oxoglutarate dehydrogenase E1 component: sucA.
* Links Thiamin diphosphate + 3-Methyl-2-oxobutanoic acid and 2-Methyl-1-hydroxypropyl-ThPP. 3-Methyl-2-oxobutanoic acid + Thiamin diphosphate <=> 2-Methyl-1-hydroxypropyl-ThPP + CO2 (R07599, EC 1.2.4.4). Catalysed by 2-oxoisovalerate dehydrogenase E1 component subunit alpha: bfmBAA (BF38_5330); 2-oxoisovalerate dehydrogenase E1 component subunit beta: bfmBAB (BF38_5329).
* Links 2-Methyl-1-hydroxypropyl-ThPP + Enzyme N6-(lipoyl)lysine and Thiamin diphosphate + [Dihydrolipoyllysine-residue (2-methylpropanoyl)transferase] S-(2-methylpropanoyl)dihydrolipoyllysine. 2-Methyl-1-hydroxypropyl-ThPP + Enzyme N6-(lipoyl)lysine <=> [Dihydrolipoyllysine-residue (2-methylpropanoyl)transferase] S-(2-methylpropanoyl)dihydrolipoyllysine + Thiamin diphosphate (R07600, EC 1.2.4.4). Catalysed by 2-oxoisovalerate dehydrogenase E1 component subunit alpha: bfmBAA; 2-oxoisovalerate dehydrogenase E1 component subunit beta: bfmBAB.
* Links Thiamin diphosphate + 4-Methyl-2-oxopentanoate and 3-Methyl-1-hydroxybutyl-ThPP. 4-Methyl-2-oxopentanoate + Thiamin diphosphate <=> 3-Methyl-1-hydroxybutyl-ThPP + CO2 (R07601, EC 1.2.4.4). Catalysed by 2-oxoisovalerate dehydrogenase E1 component subunit alpha: bfmBAA; 2-oxoisovalerate dehydrogenase E1 component subunit beta: bfmBAB.
* Links 3-Methyl-1-hydroxybutyl-ThPP + Enzyme N6-(lipoyl)lysine and Thiamin diphosphate + [Dihydrolipoyllysine-residue (2-methylpropanoyl)transferase] S-(3-methylbutanoyl)dihydrolipoyllysine. 3-Methyl-1-hydroxybutyl-ThPP + Enzyme N6-(lipoyl)lysine <=> [Dihydrolipoyllysine-residue (2-methylpropanoyl)transferase] S-(3-methylbutanoyl)dihydrolipoyllysine + Thiamin diphosphate (R07602, EC 1.2.4.4). Catalysed by 2-oxoisovalerate dehydrogenase E1 component subunit alpha: bfmBAA; 2-oxoisovalerate dehydrogenase E1 component subunit beta: bfmBAB.
* Links Thiamin diphosphate + (S)-3-Methyl-2-oxopentanoic acid and 2-Methyl-1-hydroxybutyl-ThPP. (S)-3-Methyl-2-oxopentanoic acid + Thiamin diphosphate <=> 2-Methyl-1-hydroxybutyl-ThPP + CO2 (R07603, EC 1.2.4.4). Catalysed by 2-oxoisovalerate dehydrogenase E1 component subunit alpha: bfmBAA; 2-oxoisovalerate dehydrogenase E1 component subunit beta: bfmBAB.
* Links 2-Methyl-1-hydroxybutyl-ThPP + Enzyme N6-(lipoyl)lysine and Thiamin diphosphate + [Dihydrolipoyllysine-residue (2-methylpropanoyl)transferase] S-(2-methylbutanoyl)dihydrolipoyllysine. 2-Methyl-1-hydroxybutyl-ThPP + Enzyme N6-(lipoyl)lysine <=> [Dihydrolipoyllysine-residue (2-methylpropanoyl)transferase] S-(2-methylbutanoyl)dihydrolipoyllysine + Thiamin diphosphate (R07604, EC 1.2.4.4). Catalysed by 2-oxoisovalerate dehydrogenase E1 component subunit alpha: bfmBAA; 2-oxoisovalerate dehydrogenase E1 component subunit beta: bfmBAB.
* [Dihydrolipoyllysine-residue succinyltransferase] S-glutaryldihydrolipoyllysine => Enzyme N6-(dihydrolipoyl)lysine + Glutaryl-CoA. Glutaryl-CoA + Enzyme N6-(dihydrolipoyl)lysine <=> CoA + [Dihydrolipoyllysine-residue succinyltransferase] S-glutaryldihydrolipoyllysine (R02571, EC 2.3.1.61). Catalysed by 2-oxoglutarate dehydrogenase E2 component (dihydrolipoamide succinyltransferase): sucB (BF38_2483).
* [Dihydrolipoyllysine-residue succinyltransferase] S-succinyldihydrolipoyllysine => Succinyl-CoA + Enzyme N6-(dihydrolipoyl)lysine. Succinyl-CoA + Enzyme N6-(dihydrolipoyl)lysine <=> CoA + [Dihydrolipoyllysine-residue succinyltransferase] S-succinyldihydrolipoyllysine (R02570, EC 2.3.1.61). Catalysed by 2-oxoglutarate dehydrogenase E2 component (dihydrolipoamide succinyltransferase): sucB.
* (R)-Lipoate => Lipoyl-AMP. ATP + (R)-Lipoate <=> Diphosphate + Lipoyl-AMP (R07770, EC 6.3.1.20). Catalysed by lipoate---protein ligase: BF38_2329.
* Octanoic acid => [Lipoyl-carrier protein E2]-N6-octanoyl-L-lysine. ATP + Octanoic acid + Lipoyl-carrier protein E2 <=> [Lipoyl-carrier protein E2]-N6-octanoyl-L-lysine + AMP + Diphosphate (R12429, EC 6.3.1.20). Catalysed by lipoate---protein ligase: BF38_2329.
* (R)-Lipoate => Lipoylprotein. ATP + (R)-Lipoate + Glycine cleavage system H <=> Lipoylprotein + AMP + Diphosphate (R12433, EC 6.3.1.20). Catalysed by lipoate---protein ligase: BF38_2329.
* Dihydrolipoate => Dihydrolipoyl-AMP. ATP + Dihydrolipoate <=> Dihydrolipoyl-AMP + Diphosphate (R12434). Catalysed by lipoate---protein ligase: BF38_2329.
* (R)-Lipoate => Enzyme N6-(lipoyl)lysine. ATP + (R)-Lipoate + Lipoyl-carrier protein E2 <=> Enzyme N6-(lipoyl)lysine + AMP + Diphosphate (R12449, EC 6.3.1.20). Catalysed by lipoate---protein ligase: BF38_2329.

Modules complete in this genome
* Glycine cleavage system (M00621)
* Pyruvate oxidation, pyruvate => acetyl-CoA (M00307)
* Lipoic acid biosynthesis, animals and bacteria, octanoyl-ACP => dihydrolipoyl-H => dihydrolipoyl-E2 (M00883)
